Biosynthesis of ansamycins in Yersinia pseudotuberculosis serotype O:1b (strain IP 31758)
Subsystem of Path2Models BMID000000141446, a genome-scale metabolic model of Yersinia pseudotuberculosis serotype O:1b (strain IP 31758). It holds 1 reaction and 3 genes.
The model assigns no subsystems; reactions are grouped by the KEGG pathway of their KEGG reaction, so a group may be only a fragment of its pathway. Arrows are two-way because the pipeline did not curate directions.

- sedoheptulose 7-phosphate(2-) + 1-deoxy-1-imino-D-erythrose 4-phosphate <-> 3-amino-3-deoxy-D-fructose 6-phosphate + D-ribose 5-phosphate in the intracellular. sedoheptulose-7-phosphate:D-glyceraldehyde-3-phosphate glycolaldehydetransferase (EC 2.2.1.-, 2.2.1.1), encoded by YpsIP31758_0847 or YpsIP31758_3248 or YpsIP31758_3249. KEGG R06590.

Genes: YpsIP31758_0847, YpsIP31758_3248, YpsIP31758_3249